Reactions with no subsystem in Saccharomyces cerevisiae S288C (part 11 of 132)
Subsystem of modelSCE_Amylase (edkerk/pcSecYeastSpecies), a genome-scale metabolic model of Saccharomyces cerevisiae S288C. It holds 21266 reactions and 874 genes.

2015. YDR345C_M9_ER demanosylation_s_ERAD3A_sec_Mns1p_complex (YDR345C_ERAD3A_sec_Mns1p_complex)
   2 H2O + YDR345C_M9_misf_G1 -> 2 D-mannose + YDR345C_M9_misf_G2  (endoplasmic reticulum)

2016. YDR345C_M9_ERNG_FL_NG_Htm1p_Pdi1P complex ER demanosylation (YDR345C_ERAD4A_sec_Mnl1p_Pdi1p_complex)
   2 H2O + YDR345C_M9_misf_G2 -> 2 D-mannose + YDR345C_M9_misf_G3  (endoplasmic reticulum)

2017. YDR345C M9 GPImisfoldII (YDR345C_ERAD5B)
   YDR345C_M9_misf_G3 -> YDR345C_M9_misf_G4  (endoplasmic reticulum)

2018. YDR345C_M9_Survaliancecplx formation of misfoled protein_Yos9p_Hrd3p_Hrd1p_Usa1p_Der1p (YDR345C_ERADL_sec_Cue1p_Ubc6p_Ubc7p_Yos9p_Hrd1p_Hrd3p_Der1p_Usa1p_complex)
   YDR345C_M9_misf_G4 -> YDR345C_M9_misf_G5  (endoplasmic reticulum)

2019. YDR345C M9 cycle accumulation (YDR345C_cycle_accumulation)
   YDR345C_M9_misf -> YDR345C_M9_misf2  (endoplasmic reticulum)

2020. YDR345C M9 cycle accumulation sec acc kar2p complex (YDR345C_cycle_accumulation_sec_acc_Kar2p_complex)
   140 H2O + 140 ATP + YDR345C_M9_misf2 -> 140 H+ + 140 phosphate + 140 ADP + YDR345C_M9_misfolding_acc  (endoplasmic reticulum)

2021. YDR371W_ERNG_NG_OSTC_complex ER N-glycosylation (YDR371W_ERNG_NG_sec_OSTC_complex)
   4 Glucose(3)Mannose(9)GlucoseNAc(2)-PP-dolichol + YDR371W -> 4 dolichyl phosphate + YDR371W_G3M9  (endoplasmic reticulum)

2022. YDR371W_ERNG_FLI_NG_Cwh41p_complex ER Glycan trimming I (YDR371W_ERNG_FLI_NG_sec_Cwh41p_complex)
   4 H2O + YDR371W_G3M9 -> 4 D-glucose + YDR371W_G2M9  (endoplasmic reticulum)

2023. YDR371W_ERNG_FLII_NG_Rot2p_complex ER Glycan trimming II (YDR371W_ERNG_FLII_NG_sec_Rot2p_complex)
   4 H2O + YDR371W_G2M9 -> 4 D-glucose + YDR371W_G1M9  (endoplasmic reticulum)

2024. YDR371W_ERNG_FLIII_NG_Rot2p_complex ER Glycan trimming III (YDR371W_ERNG_FLIII_NG_sec_Rot2p_complex)
   4 H2O + YDR371W_G1M9 -> 4 D-glucose + YDR371W_M9  (endoplasmic reticulum)

2025. YDR371W_ERNG_FLIV_NG_Mns1p_complex ER demanosylation I (YDR371W_ERNG_FLIV_NG_sec_Mns1p_complex)
   4 H2O + YDR371W_M9 -> 4 D-mannose + YDR371W_M8  (endoplasmic reticulum)

2026. YDR371W_M8_s_COPII_normal_ERGL1A_sec_Sec12p_Sar1p_Sec23p_Sec24p_Erv29p_Bet1p_Bos1p_complex Pre budding complex forming for soluble proteins (YDR371W_COPII_normal_ERGL1A_sec_Sec12p_Sar1p_Sec23p_Sec24p_Erv29p_Bet1p_Bos1p_complex)
   H2O + GTP + YDR371W_M8 -> H+ + phosphate + GDP + YDR371W_M8_COP_coated  (endoplasmic reticulum)

2027. YDR371W M9 ERAD misfold sec Kar2p complex (YDR371W_misfold_ERAD_sec_Kar2p_complex)
   13 H2O + 13 ATP + YDR371W_M9 -> 13 H+ + 13 phosphate + 13 ADP + YDR371W_M9_misf  (endoplasmic reticulum)

2028. YDR371W M9 ERAD2B (YDR371W_ERAD2B)
   YDR371W_M9_misf -> YDR371W_M9_misf_G1  (endoplasmic reticulum)

2029. YDR371W_M9_ER demanosylation_s_ERAD3A_sec_Mns1p_complex (YDR371W_ERAD3A_sec_Mns1p_complex)
   4 H2O + YDR371W_M9_misf_G1 -> 4 D-mannose + YDR371W_M9_misf_G2  (endoplasmic reticulum)

2030. YDR371W_M9_ERNG_FL_NG_Htm1p_Pdi1P complex ER demanosylation (YDR371W_ERAD4A_sec_Mnl1p_Pdi1p_complex)
   4 H2O + YDR371W_M9_misf_G2 -> 4 D-mannose + YDR371W_M9_misf_G3  (endoplasmic reticulum)

2031. YDR371W M9 GPImisfoldII (YDR371W_ERAD5B)
   YDR371W_M9_misf_G3 -> YDR371W_M9_misf_G4  (endoplasmic reticulum)

2032. YDR371W_M9_Survaliancecplx formation of misfoled protein_Yos9p_Hrd3p_Hrd1p_Usa1p_Der1p (YDR371W_ERADL_sec_Cue1p_Ubc6p_Ubc7p_Yos9p_Hrd1p_Hrd3p_Der1p_Usa1p_complex)
   YDR371W_M9_misf_G4 -> YDR371W_M9_misf_G5  (endoplasmic reticulum)

2033. YDR371W M9 cycle accumulation (YDR371W_cycle_accumulation)
   YDR371W_M9_misf -> YDR371W_M9_misf2  (endoplasmic reticulum)

2034. YDR371W M9 cycle accumulation sec acc kar2p complex (YDR371W_cycle_accumulation_sec_acc_Kar2p_complex)
   130 H2O + 130 ATP + YDR371W_M9_misf2 -> 130 H+ + 130 phosphate + 130 ADP + YDR371W_M9_misfolding_acc  (endoplasmic reticulum)

2035. YDR452W_ERNG_NG_OSTC_complex ER N-glycosylation (YDR452W_ERNG_NG_sec_OSTC_complex)
   3 Glucose(3)Mannose(9)GlucoseNAc(2)-PP-dolichol + YDR452W -> 3 dolichyl phosphate + YDR452W_G3M9  (endoplasmic reticulum)

2036. YDR452W_ERNG_FLI_NG_Cwh41p_complex ER Glycan trimming I (YDR452W_ERNG_FLI_NG_sec_Cwh41p_complex)
   3 H2O + YDR452W_G3M9 -> 3 D-glucose + YDR452W_G2M9  (endoplasmic reticulum)

2037. YDR452W_ERNG_FLII_NG_Rot2p_complex ER Glycan trimming II (YDR452W_ERNG_FLII_NG_sec_Rot2p_complex)
   3 H2O + YDR452W_G2M9 -> 3 D-glucose + YDR452W_G1M9  (endoplasmic reticulum)

2038. YDR452W_ERNG_FLIII_NG_Rot2p_complex ER Glycan trimming III (YDR452W_ERNG_FLIII_NG_sec_Rot2p_complex)
   3 H2O + YDR452W_G1M9 -> 3 D-glucose + YDR452W_M9  (endoplasmic reticulum)

2039. YDR452W_ERNG_FLIV_NG_Mns1p_complex ER demanosylation I (YDR452W_ERNG_FLIV_NG_sec_Mns1p_complex)
   3 H2O + YDR452W_M9 -> 3 D-mannose + YDR452W_M8  (endoplasmic reticulum)

2040. YDR452W_M8_COPII_TransM_ERGL1B_sec_Sec12p_Sar1p_Sec23p_Sec24p_Bet1p_Bos1p_complex Pre budding complex forming for soluble proteins (YDR452W_COPII_TransM_ERGL1B_sec_Sec12p_Sar1p_Sec23p_Sec24p_Bet1p_Bos1p_complex)
   H2O + GTP + YDR452W_M8 -> H+ + phosphate + GDP + YDR452W_M8_COP_coated  (endoplasmic reticulum)

2041. YDR452W M9 ERAD misfold sec Kar2p complex (YDR452W_misfold_ERAD_sec_Kar2p_complex)
   17 H2O + 17 ATP + YDR452W_M9 -> 17 H+ + 17 phosphate + 17 ADP + YDR452W_M9_misf  (endoplasmic reticulum)

2042. YDR452W M9 ERAD2B (YDR452W_ERAD2B)
   YDR452W_M9_misf -> YDR452W_M9_misf_G1  (endoplasmic reticulum)

2043. YDR452W_M9_ER demanosylation_s_ERAD3A_sec_Mns1p_complex (YDR452W_ERAD3A_sec_Mns1p_complex)
   3 H2O + YDR452W_M9_misf_G1 -> 3 D-mannose + YDR452W_M9_misf_G2  (endoplasmic reticulum)

2044. YDR452W_M9_ERNG_FL_NG_Htm1p_Pdi1P complex ER demanosylation (YDR452W_ERAD4A_sec_Mnl1p_Pdi1p_complex)
   3 H2O + YDR452W_M9_misf_G2 -> 3 D-mannose + YDR452W_M9_misf_G3  (endoplasmic reticulum)

2045. YDR452W M9 GPImisfoldII (YDR452W_ERAD5B)
   YDR452W_M9_misf_G3 -> YDR452W_M9_misf_G4  (endoplasmic reticulum)

2046. YDR452W_M9_Survaliancecplx formation of misfoled protein_Yos9p_Hrd3p_Hrd1p_Usa1p_Der1p (YDR452W_ERADL_sec_Cue1p_Ubc6p_Ubc7p_Yos9p_Hrd1p_Hrd3p_Der1p_Usa1p_complex)
   YDR452W_M9_misf_G4 -> YDR452W_M9_misf_G5  (endoplasmic reticulum)

2047. YDR452W M9 cycle accumulation (YDR452W_cycle_accumulation)
   YDR452W_M9_misf -> YDR452W_M9_misf2  (endoplasmic reticulum)

2048. YDR452W M9 cycle accumulation sec acc kar2p complex (YDR452W_cycle_accumulation_sec_acc_Kar2p_complex)
   170 H2O + 170 ATP + YDR452W_M9_misf2 -> 170 H+ + 170 phosphate + 170 ADP + YDR452W_M9_misfolding_acc  (endoplasmic reticulum)

2049. YDR456W_ERNG_NG_OSTC_complex ER N-glycosylation (YDR456W_ERNG_NG_sec_OSTC_complex)
   4 Glucose(3)Mannose(9)GlucoseNAc(2)-PP-dolichol + YDR456W -> 4 dolichyl phosphate + YDR456W_G3M9  (endoplasmic reticulum)

2050. YDR456W_ERNG_FLI_NG_Cwh41p_complex ER Glycan trimming I (YDR456W_ERNG_FLI_NG_sec_Cwh41p_complex)
   4 H2O + YDR456W_G3M9 -> 4 D-glucose + YDR456W_G2M9  (endoplasmic reticulum)

2051. YDR456W_ERNG_FLII_NG_Rot2p_complex ER Glycan trimming II (YDR456W_ERNG_FLII_NG_sec_Rot2p_complex)
   4 H2O + YDR456W_G2M9 -> 4 D-glucose + YDR456W_G1M9  (endoplasmic reticulum)

2052. YDR456W_ERNG_FLIII_NG_Rot2p_complex ER Glycan trimming III (YDR456W_ERNG_FLIII_NG_sec_Rot2p_complex)
   4 H2O + YDR456W_G1M9 -> 4 D-glucose + YDR456W_M9  (endoplasmic reticulum)

2053. YDR456W_ERNG_FLIV_NG_Mns1p_complex ER demanosylation I (YDR456W_ERNG_FLIV_NG_sec_Mns1p_complex)
   4 H2O + YDR456W_M9 -> 4 D-mannose + YDR456W_M8  (endoplasmic reticulum)

2054. YDR456W_M8_COPII_TransM_ERGL1B_sec_Sec12p_Sar1p_Sec23p_Sec24p_Bet1p_Bos1p_complex Pre budding complex forming for soluble proteins (YDR456W_COPII_TransM_ERGL1B_sec_Sec12p_Sar1p_Sec23p_Sec24p_Bet1p_Bos1p_complex)
   H2O + GTP + YDR456W_M8 -> H+ + phosphate + GDP + YDR456W_M8_COP_coated  (endoplasmic reticulum)

2055. YDR456W M9 ERAD misfold sec Kar2p complex (YDR456W_misfold_ERAD_sec_Kar2p_complex)
   16 H2O + 16 ATP + YDR456W_M9 -> 16 H+ + 16 phosphate + 16 ADP + YDR456W_M9_misf  (endoplasmic reticulum)

2056. YDR456W M9 ERAD2B (YDR456W_ERAD2B)
   YDR456W_M9_misf -> YDR456W_M9_misf_G1  (endoplasmic reticulum)

2057. YDR456W_M9_ER demanosylation_s_ERAD3A_sec_Mns1p_complex (YDR456W_ERAD3A_sec_Mns1p_complex)
   4 H2O + YDR456W_M9_misf_G1 -> 4 D-mannose + YDR456W_M9_misf_G2  (endoplasmic reticulum)

2058. YDR456W_M9_ERNG_FL_NG_Htm1p_Pdi1P complex ER demanosylation (YDR456W_ERAD4A_sec_Mnl1p_Pdi1p_complex)
   4 H2O + YDR456W_M9_misf_G2 -> 4 D-mannose + YDR456W_M9_misf_G3  (endoplasmic reticulum)

2059. YDR456W M9 GPImisfoldII (YDR456W_ERAD5B)
   YDR456W_M9_misf_G3 -> YDR456W_M9_misf_G4  (endoplasmic reticulum)

2060. YDR456W M9 sec Cue1p Ubc6p Ubc7p Hrd1p Hrd3p Der1p complex (YDR456W_ERADM_sec_Cue1p_Ubc6p_Ubc7p_Hrd1p_Hrd3p_Der1p_complex)
   YDR456W_M9_misf_G4 -> YDR456W_M9_misf_G5  (endoplasmic reticulum)

2061. YDR456W M9 ERADM2 sec Cue1p Ubc6p Ubc7p Doa10p complex (YDR456W_ERADM2_sec_Cue1p_Ubc6p_Ubc7p_Doa10p_complex)
   YDR456W_M9_misf_G4 -> YDR456W_M9_misf_G5  (endoplasmic reticulum)

2062. YDR456W M9 cycle accumulation (YDR456W_cycle_accumulation)
   YDR456W_M9_misf -> YDR456W_M9_misf2  (endoplasmic reticulum)

2063. YDR456W M9 cycle accumulation sec acc kar2p complex (YDR456W_cycle_accumulation_sec_acc_Kar2p_complex)
   160 H2O + 160 ATP + YDR456W_M9_misf2 -> 160 H+ + 160 phosphate + 160 ADP + YDR456W_M9_misfolding_acc  (endoplasmic reticulum)

2064. YDR481C_ERNG_NG_OSTC_complex ER N-glycosylation (YDR481C_ERNG_NG_sec_OSTC_complex)
   2 Glucose(3)Mannose(9)GlucoseNAc(2)-PP-dolichol + YDR481C -> 2 dolichyl phosphate + YDR481C_G3M9  (endoplasmic reticulum)

2065. YDR481C_ERNG_FLI_NG_Cwh41p_complex ER Glycan trimming I (YDR481C_ERNG_FLI_NG_sec_Cwh41p_complex)
   2 H2O + YDR481C_G3M9 -> 2 D-glucose + YDR481C_G2M9  (endoplasmic reticulum)

2066. YDR481C_ERNG_FLII_NG_Rot2p_complex ER Glycan trimming II (YDR481C_ERNG_FLII_NG_sec_Rot2p_complex)
   2 H2O + YDR481C_G2M9 -> 2 D-glucose + YDR481C_G1M9  (endoplasmic reticulum)

2067. YDR481C_ERNG_FLIII_NG_Rot2p_complex ER Glycan trimming III (YDR481C_ERNG_FLIII_NG_sec_Rot2p_complex)
   2 H2O + YDR481C_G1M9 -> 2 D-glucose + YDR481C_M9  (endoplasmic reticulum)

2068. YDR481C_ERNG_FLIV_NG_Mns1p_complex ER demanosylation I (YDR481C_ERNG_FLIV_NG_sec_Mns1p_complex)
   2 H2O + YDR481C_M9 -> 2 D-mannose + YDR481C_M8  (endoplasmic reticulum)

2069. YDR481C_M8_COPII_TransM_ERGL1B_sec_Sec12p_Sar1p_Sec23p_Sec24p_Bet1p_Bos1p_complex Pre budding complex forming for soluble proteins (YDR481C_COPII_TransM_ERGL1B_sec_Sec12p_Sar1p_Sec23p_Sec24p_Bet1p_Bos1p_complex)
   H2O + GTP + YDR481C_M8 -> H+ + phosphate + GDP + YDR481C_M8_COP_coated  (endoplasmic reticulum)

2070. YDR481C M9 ERAD misfold sec Kar2p complex (YDR481C_misfold_ERAD_sec_Kar2p_complex)
   14 H2O + 14 ATP + YDR481C_M9 -> 14 H+ + 14 phosphate + 14 ADP + YDR481C_M9_misf  (endoplasmic reticulum)

2071. YDR481C M9 ERAD2B (YDR481C_ERAD2B)
   YDR481C_M9_misf -> YDR481C_M9_misf_G1  (endoplasmic reticulum)

2072. YDR481C_M9_ER demanosylation_s_ERAD3A_sec_Mns1p_complex (YDR481C_ERAD3A_sec_Mns1p_complex)
   2 H2O + YDR481C_M9_misf_G1 -> 2 D-mannose + YDR481C_M9_misf_G2  (endoplasmic reticulum)

2073. YDR481C_M9_ERNG_FL_NG_Htm1p_Pdi1P complex ER demanosylation (YDR481C_ERAD4A_sec_Mnl1p_Pdi1p_complex)
   2 H2O + YDR481C_M9_misf_G2 -> 2 D-mannose + YDR481C_M9_misf_G3  (endoplasmic reticulum)

2074. YDR481C M9 GPImisfoldII (YDR481C_ERAD5B)
   YDR481C_M9_misf_G3 -> YDR481C_M9_misf_G4  (endoplasmic reticulum)

2075. YDR481C_M9_Survaliancecplx formation of misfoled protein_Yos9p_Hrd3p_Hrd1p_Usa1p_Der1p (YDR481C_ERADL_sec_Cue1p_Ubc6p_Ubc7p_Yos9p_Hrd1p_Hrd3p_Der1p_Usa1p_complex)
   YDR481C_M9_misf_G4 -> YDR481C_M9_misf_G5  (endoplasmic reticulum)

2076. YDR481C M9 cycle accumulation (YDR481C_cycle_accumulation)
   YDR481C_M9_misf -> YDR481C_M9_misf2  (endoplasmic reticulum)

2077. YDR481C M9 cycle accumulation sec acc kar2p complex (YDR481C_cycle_accumulation_sec_acc_Kar2p_complex)
   140 H2O + 140 ATP + YDR481C_M9_misf2 -> 140 H+ + 140 phosphate + 140 ADP + YDR481C_M9_misfolding_acc  (endoplasmic reticulum)

2078. YDR483W_ERNG_NG_OSTC_complex ER N-glycosylation (YDR483W_ERNG_NG_sec_OSTC_complex)
   Glucose(3)Mannose(9)GlucoseNAc(2)-PP-dolichol + YDR483W -> dolichyl phosphate + YDR483W_G3M9  (endoplasmic reticulum)

2079. YDR483W_ERNG_FLI_NG_Cwh41p_complex ER Glycan trimming I (YDR483W_ERNG_FLI_NG_sec_Cwh41p_complex)
   H2O + YDR483W_G3M9 -> D-glucose + YDR483W_G2M9  (endoplasmic reticulum)

2080. YDR483W_ERNG_FLII_NG_Rot2p_complex ER Glycan trimming II (YDR483W_ERNG_FLII_NG_sec_Rot2p_complex)
   H2O + YDR483W_G2M9 -> D-glucose + YDR483W_G1M9  (endoplasmic reticulum)

2081. YDR483W_ERNG_FLIII_NG_Rot2p_complex ER Glycan trimming III (YDR483W_ERNG_FLIII_NG_sec_Rot2p_complex)
   H2O + YDR483W_G1M9 -> D-glucose + YDR483W_M9  (endoplasmic reticulum)

2082. YDR483W_ERNG_FLIV_NG_Mns1p_complex ER demanosylation I (YDR483W_ERNG_FLIV_NG_sec_Mns1p_complex)
   H2O + YDR483W_M9 -> D-mannose + YDR483W_M8  (endoplasmic reticulum)

2083. YDR483W_M8_COPII_TransM_ERGL1B_sec_Sec12p_Sar1p_Sec23p_Sec24p_Bet1p_Bos1p_complex Pre budding complex forming for soluble proteins (YDR483W_COPII_TransM_ERGL1B_sec_Sec12p_Sar1p_Sec23p_Sec24p_Bet1p_Bos1p_complex)
   H2O + GTP + YDR483W_M8 -> H+ + phosphate + GDP + YDR483W_M8_COP_coated  (endoplasmic reticulum)

2084. YDR483W M9 ERAD misfold sec Kar2p complex (YDR483W_misfold_ERAD_sec_Kar2p_complex)
   11 H2O + 11 ATP + YDR483W_M9 -> 11 H+ + 11 phosphate + 11 ADP + YDR483W_M9_misf  (endoplasmic reticulum)

2085. YDR483W M9 ERAD2B (YDR483W_ERAD2B)
   YDR483W_M9_misf -> YDR483W_M9_misf_G1  (endoplasmic reticulum)

2086. YDR483W_M9_ER demanosylation_s_ERAD3A_sec_Mns1p_complex (YDR483W_ERAD3A_sec_Mns1p_complex)
   H2O + YDR483W_M9_misf_G1 -> D-mannose + YDR483W_M9_misf_G2  (endoplasmic reticulum)

2087. YDR483W_M9_ERNG_FL_NG_Htm1p_Pdi1P complex ER demanosylation (YDR483W_ERAD4A_sec_Mnl1p_Pdi1p_complex)
   H2O + YDR483W_M9_misf_G2 -> D-mannose + YDR483W_M9_misf_G3  (endoplasmic reticulum)

2088. YDR483W M9 GPImisfoldII (YDR483W_ERAD5B)
   YDR483W_M9_misf_G3 -> YDR483W_M9_misf_G4  (endoplasmic reticulum)

2089. YDR483W_M9_Survaliancecplx formation of misfoled protein_Yos9p_Hrd3p_Hrd1p_Usa1p_Der1p (YDR483W_ERADL_sec_Cue1p_Ubc6p_Ubc7p_Yos9p_Hrd1p_Hrd3p_Der1p_Usa1p_complex)
   YDR483W_M9_misf_G4 -> YDR483W_M9_misf_G5  (endoplasmic reticulum)

2090. YDR483W M9 cycle accumulation (YDR483W_cycle_accumulation)
   YDR483W_M9_misf -> YDR483W_M9_misf2  (endoplasmic reticulum)

2091. YDR483W M9 cycle accumulation sec acc kar2p complex (YDR483W_cycle_accumulation_sec_acc_Kar2p_complex)
   110 H2O + 110 ATP + YDR483W_M9_misf2 -> 110 H+ + 110 phosphate + 110 ADP + YDR483W_M9_misfolding_acc  (endoplasmic reticulum)

2092. YDR497C_ERNG_NG_OSTC_complex ER N-glycosylation (YDR497C_ERNG_NG_sec_OSTC_complex)
   Glucose(3)Mannose(9)GlucoseNAc(2)-PP-dolichol + YDR497C -> dolichyl phosphate + YDR497C_G3M9  (endoplasmic reticulum)

2093. YDR497C_ERNG_FLI_NG_Cwh41p_complex ER Glycan trimming I (YDR497C_ERNG_FLI_NG_sec_Cwh41p_complex)
   H2O + YDR497C_G3M9 -> D-glucose + YDR497C_G2M9  (endoplasmic reticulum)

2094. YDR497C_ERNG_FLII_NG_Rot2p_complex ER Glycan trimming II (YDR497C_ERNG_FLII_NG_sec_Rot2p_complex)
   H2O + YDR497C_G2M9 -> D-glucose + YDR497C_G1M9  (endoplasmic reticulum)

2095. YDR497C_ERNG_FLIII_NG_Rot2p_complex ER Glycan trimming III (YDR497C_ERNG_FLIII_NG_sec_Rot2p_complex)
   H2O + YDR497C_G1M9 -> D-glucose + YDR497C_M9  (endoplasmic reticulum)

2096. YDR497C_ERNG_FLIV_NG_Mns1p_complex ER demanosylation I (YDR497C_ERNG_FLIV_NG_sec_Mns1p_complex)
   H2O + YDR497C_M9 -> D-mannose + YDR497C_M8  (endoplasmic reticulum)

2097. YDR497C_M8_COPII_TransM_ERGL1B_sec_Sec12p_Sar1p_Sec23p_Sec24p_Bet1p_Bos1p_complex Pre budding complex forming for soluble proteins (YDR497C_COPII_TransM_ERGL1B_sec_Sec12p_Sar1p_Sec23p_Sec24p_Bet1p_Bos1p_complex)
   H2O + GTP + YDR497C_M8 -> H+ + phosphate + GDP + YDR497C_M8_COP_coated  (endoplasmic reticulum)

2098. YDR497C M9 ERAD misfold sec Kar2p complex (YDR497C_misfold_ERAD_sec_Kar2p_complex)
   15 H2O + 15 ATP + YDR497C_M9 -> 15 H+ + 15 phosphate + 15 ADP + YDR497C_M9_misf  (endoplasmic reticulum)

2099. YDR497C M9 ERAD2B (YDR497C_ERAD2B)
   YDR497C_M9_misf -> YDR497C_M9_misf_G1  (endoplasmic reticulum)

2100. YDR497C_M9_ER demanosylation_s_ERAD3A_sec_Mns1p_complex (YDR497C_ERAD3A_sec_Mns1p_complex)
   H2O + YDR497C_M9_misf_G1 -> D-mannose + YDR497C_M9_misf_G2  (endoplasmic reticulum)

2101. YDR497C_M9_ERNG_FL_NG_Htm1p_Pdi1P complex ER demanosylation (YDR497C_ERAD4A_sec_Mnl1p_Pdi1p_complex)
   H2O + YDR497C_M9_misf_G2 -> D-mannose + YDR497C_M9_misf_G3  (endoplasmic reticulum)

2102. YDR497C M9 GPImisfoldII (YDR497C_ERAD5B)
   YDR497C_M9_misf_G3 -> YDR497C_M9_misf_G4  (endoplasmic reticulum)

2103. YDR497C_M9_Survaliancecplx formation of misfoled protein_Yos9p_Hrd3p_Hrd1p_Usa1p_Der1p (YDR497C_ERADL_sec_Cue1p_Ubc6p_Ubc7p_Yos9p_Hrd1p_Hrd3p_Der1p_Usa1p_complex)
   YDR497C_M9_misf_G4 -> YDR497C_M9_misf_G5  (endoplasmic reticulum)

2104. YDR497C M9 cycle accumulation (YDR497C_cycle_accumulation)
   YDR497C_M9_misf -> YDR497C_M9_misf2  (endoplasmic reticulum)

2105. YDR497C M9 cycle accumulation sec acc kar2p complex (YDR497C_cycle_accumulation_sec_acc_Kar2p_complex)
   150 H2O + 150 ATP + YDR497C_M9_misf2 -> 150 H+ + 150 phosphate + 150 ADP + YDR497C_M9_misfolding_acc  (endoplasmic reticulum)

2106. YDR536W_ERNG_NG_OSTC_complex ER N-glycosylation (YDR536W_ERNG_NG_sec_OSTC_complex)
   2 Glucose(3)Mannose(9)GlucoseNAc(2)-PP-dolichol + YDR536W -> 2 dolichyl phosphate + YDR536W_G3M9  (endoplasmic reticulum)

2107. YDR536W_ERNG_FLI_NG_Cwh41p_complex ER Glycan trimming I (YDR536W_ERNG_FLI_NG_sec_Cwh41p_complex)
   2 H2O + YDR536W_G3M9 -> 2 D-glucose + YDR536W_G2M9  (endoplasmic reticulum)

2108. YDR536W_ERNG_FLII_NG_Rot2p_complex ER Glycan trimming II (YDR536W_ERNG_FLII_NG_sec_Rot2p_complex)
   2 H2O + YDR536W_G2M9 -> 2 D-glucose + YDR536W_G1M9  (endoplasmic reticulum)

2109. YDR536W_ERNG_FLIII_NG_Rot2p_complex ER Glycan trimming III (YDR536W_ERNG_FLIII_NG_sec_Rot2p_complex)
   2 H2O + YDR536W_G1M9 -> 2 D-glucose + YDR536W_M9  (endoplasmic reticulum)

2110. YDR536W_ERNG_FLIV_NG_Mns1p_complex ER demanosylation I (YDR536W_ERNG_FLIV_NG_sec_Mns1p_complex)
   2 H2O + YDR536W_M9 -> 2 D-mannose + YDR536W_M8  (endoplasmic reticulum)

2111. YDR536W_M8_COPII_TransM_ERGL1B_sec_Sec12p_Sar1p_Sec23p_Sec24p_Bet1p_Bos1p_complex Pre budding complex forming for soluble proteins (YDR536W_COPII_TransM_ERGL1B_sec_Sec12p_Sar1p_Sec23p_Sec24p_Bet1p_Bos1p_complex)
   H2O + GTP + YDR536W_M8 -> H+ + phosphate + GDP + YDR536W_M8_COP_coated  (endoplasmic reticulum)

2112. YDR536W M9 ERAD misfold sec Kar2p complex (YDR536W_misfold_ERAD_sec_Kar2p_complex)
   14 H2O + 14 ATP + YDR536W_M9 -> 14 H+ + 14 phosphate + 14 ADP + YDR536W_M9_misf  (endoplasmic reticulum)

2113. YDR536W M9 ERAD2B (YDR536W_ERAD2B)
   YDR536W_M9_misf -> YDR536W_M9_misf_G1  (endoplasmic reticulum)

2114. YDR536W_M9_ER demanosylation_s_ERAD3A_sec_Mns1p_complex (YDR536W_ERAD3A_sec_Mns1p_complex)
   2 H2O + YDR536W_M9_misf_G1 -> 2 D-mannose + YDR536W_M9_misf_G2  (endoplasmic reticulum)

2115. YDR536W_M9_ERNG_FL_NG_Htm1p_Pdi1P complex ER demanosylation (YDR536W_ERAD4A_sec_Mnl1p_Pdi1p_complex)
   2 H2O + YDR536W_M9_misf_G2 -> 2 D-mannose + YDR536W_M9_misf_G3  (endoplasmic reticulum)

2116. YDR536W M9 GPImisfoldII (YDR536W_ERAD5B)
   YDR536W_M9_misf_G3 -> YDR536W_M9_misf_G4  (endoplasmic reticulum)

2117. YDR536W_M9_Survaliancecplx formation of misfoled protein_Yos9p_Hrd3p_Hrd1p_Usa1p_Der1p (YDR536W_ERADL_sec_Cue1p_Ubc6p_Ubc7p_Yos9p_Hrd1p_Hrd3p_Der1p_Usa1p_complex)
   YDR536W_M9_misf_G4 -> YDR536W_M9_misf_G5  (endoplasmic reticulum)

2118. YDR536W M9 cycle accumulation (YDR536W_cycle_accumulation)
   YDR536W_M9_misf -> YDR536W_M9_misf2  (endoplasmic reticulum)

2119. YDR536W M9 cycle accumulation sec acc kar2p complex (YDR536W_cycle_accumulation_sec_acc_Kar2p_complex)
   140 H2O + 140 ATP + YDR536W_M9_misf2 -> 140 H+ + 140 phosphate + 140 ADP + YDR536W_M9_misfolding_acc  (endoplasmic reticulum)

2120. YEL042W_ERNG_NG_OSTC_complex ER N-glycosylation (YEL042W_ERNG_NG_sec_OSTC_complex)
   3 Glucose(3)Mannose(9)GlucoseNAc(2)-PP-dolichol + YEL042W -> 3 dolichyl phosphate + YEL042W_G3M9  (endoplasmic reticulum)

2121. YEL042W_ERNG_FLI_NG_Cwh41p_complex ER Glycan trimming I (YEL042W_ERNG_FLI_NG_sec_Cwh41p_complex)
   3 H2O + YEL042W_G3M9 -> 3 D-glucose + YEL042W_G2M9  (endoplasmic reticulum)

2122. YEL042W_ERNG_FLII_NG_Rot2p_complex ER Glycan trimming II (YEL042W_ERNG_FLII_NG_sec_Rot2p_complex)
   3 H2O + YEL042W_G2M9 -> 3 D-glucose + YEL042W_G1M9  (endoplasmic reticulum)

2123. YEL042W_ERNG_FLIII_NG_Rot2p_complex ER Glycan trimming III (YEL042W_ERNG_FLIII_NG_sec_Rot2p_complex)
   3 H2O + YEL042W_G1M9 -> 3 D-glucose + YEL042W_M9  (endoplasmic reticulum)

2124. YEL042W_ERNG_FLIV_NG_Mns1p_complex ER demanosylation I (YEL042W_ERNG_FLIV_NG_sec_Mns1p_complex)
   3 H2O + YEL042W_M9 -> 3 D-mannose + YEL042W_M8  (endoplasmic reticulum)

2125. YEL042W_M8_COPII_TransM_ERGL1B_sec_Sec12p_Sar1p_Sec23p_Sec24p_Bet1p_Bos1p_complex Pre budding complex forming for soluble proteins (YEL042W_COPII_TransM_ERGL1B_sec_Sec12p_Sar1p_Sec23p_Sec24p_Bet1p_Bos1p_complex)
   H2O + GTP + YEL042W_M8 -> H+ + phosphate + GDP + YEL042W_M8_COP_coated  (endoplasmic reticulum)

2126. YEL042W M9 ERAD misfold sec Kar2p complex (YEL042W_misfold_ERAD_sec_Kar2p_complex)
   13 H2O + 13 ATP + YEL042W_M9 -> 13 H+ + 13 phosphate + 13 ADP + YEL042W_M9_misf  (endoplasmic reticulum)

2127. YEL042W M9 ERAD2B (YEL042W_ERAD2B)
   YEL042W_M9_misf -> YEL042W_M9_misf_G1  (endoplasmic reticulum)

2128. YEL042W_M9_ER demanosylation_s_ERAD3A_sec_Mns1p_complex (YEL042W_ERAD3A_sec_Mns1p_complex)
   3 H2O + YEL042W_M9_misf_G1 -> 3 D-mannose + YEL042W_M9_misf_G2  (endoplasmic reticulum)

2129. YEL042W_M9_ERNG_FL_NG_Htm1p_Pdi1P complex ER demanosylation (YEL042W_ERAD4A_sec_Mnl1p_Pdi1p_complex)
   3 H2O + YEL042W_M9_misf_G2 -> 3 D-mannose + YEL042W_M9_misf_G3  (endoplasmic reticulum)

2130. YEL042W M9 GPImisfoldII (YEL042W_ERAD5B)
   YEL042W_M9_misf_G3 -> YEL042W_M9_misf_G4  (endoplasmic reticulum)

2131. YEL042W_M9_Survaliancecplx formation of misfoled protein_Yos9p_Hrd3p_Hrd1p_Usa1p_Der1p (YEL042W_ERADL_sec_Cue1p_Ubc6p_Ubc7p_Yos9p_Hrd1p_Hrd3p_Der1p_Usa1p_complex)
   YEL042W_M9_misf_G4 -> YEL042W_M9_misf_G5  (endoplasmic reticulum)

2132. YEL042W M9 cycle accumulation (YEL042W_cycle_accumulation)
   YEL042W_M9_misf -> YEL042W_M9_misf2  (endoplasmic reticulum)

2133. YEL042W M9 cycle accumulation sec acc kar2p complex (YEL042W_cycle_accumulation_sec_acc_Kar2p_complex)
   130 H2O + 130 ATP + YEL042W_M9_misf2 -> 130 H+ + 130 phosphate + 130 ADP + YEL042W_M9_misfolding_acc  (endoplasmic reticulum)

2134. YFL011W_ERNG_NG_OSTC_complex ER N-glycosylation (YFL011W_ERNG_NG_sec_OSTC_complex)
   Glucose(3)Mannose(9)GlucoseNAc(2)-PP-dolichol + YFL011W -> dolichyl phosphate + YFL011W_G3M9  (endoplasmic reticulum)

2135. YFL011W_ERNG_FLI_NG_Cwh41p_complex ER Glycan trimming I (YFL011W_ERNG_FLI_NG_sec_Cwh41p_complex)
   H2O + YFL011W_G3M9 -> D-glucose + YFL011W_G2M9  (endoplasmic reticulum)

2136. YFL011W_ERNG_FLII_NG_Rot2p_complex ER Glycan trimming II (YFL011W_ERNG_FLII_NG_sec_Rot2p_complex)
   H2O + YFL011W_G2M9 -> D-glucose + YFL011W_G1M9  (endoplasmic reticulum)

2137. YFL011W_ERNG_FLIII_NG_Rot2p_complex ER Glycan trimming III (YFL011W_ERNG_FLIII_NG_sec_Rot2p_complex)
   H2O + YFL011W_G1M9 -> D-glucose + YFL011W_M9  (endoplasmic reticulum)

2138. YFL011W_ERNG_FLIV_NG_Mns1p_complex ER demanosylation I (YFL011W_ERNG_FLIV_NG_sec_Mns1p_complex)
   H2O + YFL011W_M9 -> D-mannose + YFL011W_M8  (endoplasmic reticulum)

2139. YFL011W_M8_COPII_TransM_ERGL1B_sec_Sec12p_Sar1p_Sec23p_Sec24p_Bet1p_Bos1p_complex Pre budding complex forming for soluble proteins (YFL011W_COPII_TransM_ERGL1B_sec_Sec12p_Sar1p_Sec23p_Sec24p_Bet1p_Bos1p_complex)
   H2O + GTP + YFL011W_M8 -> H+ + phosphate + GDP + YFL011W_M8_COP_coated  (endoplasmic reticulum)

2140. YFL011W M9 ERAD misfold sec Kar2p complex (YFL011W_misfold_ERAD_sec_Kar2p_complex)
   14 H2O + 14 ATP + YFL011W_M9 -> 14 H+ + 14 phosphate + 14 ADP + YFL011W_M9_misf  (endoplasmic reticulum)

2141. YFL011W M9 ERAD2B (YFL011W_ERAD2B)
   YFL011W_M9_misf -> YFL011W_M9_misf_G1  (endoplasmic reticulum)

2142. YFL011W_M9_ER demanosylation_s_ERAD3A_sec_Mns1p_complex (YFL011W_ERAD3A_sec_Mns1p_complex)
   H2O + YFL011W_M9_misf_G1 -> D-mannose + YFL011W_M9_misf_G2  (endoplasmic reticulum)

2143. YFL011W_M9_ERNG_FL_NG_Htm1p_Pdi1P complex ER demanosylation (YFL011W_ERAD4A_sec_Mnl1p_Pdi1p_complex)
   H2O + YFL011W_M9_misf_G2 -> D-mannose + YFL011W_M9_misf_G3  (endoplasmic reticulum)

2144. YFL011W M9 GPImisfoldII (YFL011W_ERAD5B)
   YFL011W_M9_misf_G3 -> YFL011W_M9_misf_G4  (endoplasmic reticulum)

2145. YFL011W_M9_Survaliancecplx formation of misfoled protein_Yos9p_Hrd3p_Hrd1p_Usa1p_Der1p (YFL011W_ERADL_sec_Cue1p_Ubc6p_Ubc7p_Yos9p_Hrd1p_Hrd3p_Der1p_Usa1p_complex)
   YFL011W_M9_misf_G4 -> YFL011W_M9_misf_G5  (endoplasmic reticulum)

2146. YFL011W M9 cycle accumulation (YFL011W_cycle_accumulation)
   YFL011W_M9_misf -> YFL011W_M9_misf2  (endoplasmic reticulum)

2147. YFL011W M9 cycle accumulation sec acc kar2p complex (YFL011W_cycle_accumulation_sec_acc_Kar2p_complex)
   140 H2O + 140 ATP + YFL011W_M9_misf2 -> 140 H+ + 140 phosphate + 140 ADP + YFL011W_M9_misfolding_acc  (endoplasmic reticulum)

2148. YGL022W_ERNG_NG_OSTC_complex ER N-glycosylation (YGL022W_ERNG_NG_sec_OSTC_complex)
   3 Glucose(3)Mannose(9)GlucoseNAc(2)-PP-dolichol + YGL022W -> 3 dolichyl phosphate + YGL022W_G3M9  (endoplasmic reticulum)

2149. YGL022W_ERNG_FLI_NG_Cwh41p_complex ER Glycan trimming I (YGL022W_ERNG_FLI_NG_sec_Cwh41p_complex)
   3 H2O + YGL022W_G3M9 -> 3 D-glucose + YGL022W_G2M9  (endoplasmic reticulum)

2150. YGL022W_ERNG_FLII_NG_Rot2p_complex ER Glycan trimming II (YGL022W_ERNG_FLII_NG_sec_Rot2p_complex)
   3 H2O + YGL022W_G2M9 -> 3 D-glucose + YGL022W_G1M9  (endoplasmic reticulum)

2151. YGL022W_ERNG_FLIII_NG_Rot2p_complex ER Glycan trimming III (YGL022W_ERNG_FLIII_NG_sec_Rot2p_complex)
   3 H2O + YGL022W_G1M9 -> 3 D-glucose + YGL022W_M9  (endoplasmic reticulum)

2152. YGL022W_ERNG_FLIV_NG_Mns1p_complex ER demanosylation I (YGL022W_ERNG_FLIV_NG_sec_Mns1p_complex)
   3 H2O + YGL022W_M9 -> 3 D-mannose + YGL022W_M8  (endoplasmic reticulum)

2153. YGL022W_M8_COPII_TransM_ERGL1B_sec_Sec12p_Sar1p_Sec23p_Sec24p_Bet1p_Bos1p_complex Pre budding complex forming for soluble proteins (YGL022W_COPII_TransM_ERGL1B_sec_Sec12p_Sar1p_Sec23p_Sec24p_Bet1p_Bos1p_complex)
   H2O + GTP + YGL022W_M8 -> H+ + phosphate + GDP + YGL022W_M8_COP_coated  (endoplasmic reticulum)

2154. YGL022W M9 ERAD misfold sec Kar2p complex (YGL022W_misfold_ERAD_sec_Kar2p_complex)
   18 H2O + 18 ATP + YGL022W_M9 -> 18 H+ + 18 phosphate + 18 ADP + YGL022W_M9_misf  (endoplasmic reticulum)

2155. YGL022W M9 ERAD2B (YGL022W_ERAD2B)
   YGL022W_M9_misf -> YGL022W_M9_misf_G1  (endoplasmic reticulum)

2156. YGL022W_M9_ER demanosylation_s_ERAD3A_sec_Mns1p_complex (YGL022W_ERAD3A_sec_Mns1p_complex)
   3 H2O + YGL022W_M9_misf_G1 -> 3 D-mannose + YGL022W_M9_misf_G2  (endoplasmic reticulum)

2157. YGL022W_M9_ERNG_FL_NG_Htm1p_Pdi1P complex ER demanosylation (YGL022W_ERAD4A_sec_Mnl1p_Pdi1p_complex)
   3 H2O + YGL022W_M9_misf_G2 -> 3 D-mannose + YGL022W_M9_misf_G3  (endoplasmic reticulum)

2158. YGL022W M9 GPImisfoldII (YGL022W_ERAD5B)
   YGL022W_M9_misf_G3 -> YGL022W_M9_misf_G4  (endoplasmic reticulum)

2159. YGL022W M9 sec Cue1p Ubc6p Ubc7p Hrd1p Hrd3p Der1p complex (YGL022W_ERADM_sec_Cue1p_Ubc6p_Ubc7p_Hrd1p_Hrd3p_Der1p_complex)
   YGL022W_M9_misf_G4 -> YGL022W_M9_misf_G5  (endoplasmic reticulum)

2160. YGL022W M9 ERADM2 sec Cue1p Ubc6p Ubc7p Doa10p complex (YGL022W_ERADM2_sec_Cue1p_Ubc6p_Ubc7p_Doa10p_complex)
   YGL022W_M9_misf_G4 -> YGL022W_M9_misf_G5  (endoplasmic reticulum)

2161. YGL022W M9 cycle accumulation (YGL022W_cycle_accumulation)
   YGL022W_M9_misf -> YGL022W_M9_misf2  (endoplasmic reticulum)

2162. YGL022W M9 cycle accumulation sec acc kar2p complex (YGL022W_cycle_accumulation_sec_acc_Kar2p_complex)
   180 H2O + 180 ATP + YGL022W_M9_misf2 -> 180 H+ + 180 phosphate + 180 ADP + YGL022W_M9_misfolding_acc  (endoplasmic reticulum)

2163. YGL027C_ERNG_NG_OSTC_complex ER N-glycosylation (YGL027C_ERNG_NG_sec_OSTC_complex)
   4 Glucose(3)Mannose(9)GlucoseNAc(2)-PP-dolichol + YGL027C -> 4 dolichyl phosphate + YGL027C_G3M9  (endoplasmic reticulum)

2164. YGL027C_ERNG_FLI_NG_Cwh41p_complex ER Glycan trimming I (YGL027C_ERNG_FLI_NG_sec_Cwh41p_complex)
   4 H2O + YGL027C_G3M9 -> 4 D-glucose + YGL027C_G2M9  (endoplasmic reticulum)

2165. YGL027C_ERNG_FLII_NG_Rot2p_complex ER Glycan trimming II (YGL027C_ERNG_FLII_NG_sec_Rot2p_complex)
   4 H2O + YGL027C_G2M9 -> 4 D-glucose + YGL027C_G1M9  (endoplasmic reticulum)

2166. YGL027C_ERNG_FLIII_NG_Rot2p_complex ER Glycan trimming III (YGL027C_ERNG_FLIII_NG_sec_Rot2p_complex)
   4 H2O + YGL027C_G1M9 -> 4 D-glucose + YGL027C_M9  (endoplasmic reticulum)

2167. YGL027C_ERNG_FLIV_NG_Mns1p_complex ER demanosylation I (YGL027C_ERNG_FLIV_NG_sec_Mns1p_complex)
   4 H2O + YGL027C_M9 -> 4 D-mannose + YGL027C_M8  (endoplasmic reticulum)

2168. YGL027C_M8_COPII_TransM_ERGL1B_sec_Sec12p_Sar1p_Sec23p_Sec24p_Bet1p_Bos1p_complex Pre budding complex forming for soluble proteins (YGL027C_COPII_TransM_ERGL1B_sec_Sec12p_Sar1p_Sec23p_Sec24p_Bet1p_Bos1p_complex)
   H2O + GTP + YGL027C_M8 -> H+ + phosphate + GDP + YGL027C_M8_COP_coated  (endoplasmic reticulum)

2169. YGL027C M9 ERAD misfold sec Kar2p complex (YGL027C_misfold_ERAD_sec_Kar2p_complex)
   21 H2O + 21 ATP + YGL027C_M9 -> 21 H+ + 21 phosphate + 21 ADP + YGL027C_M9_misf  (endoplasmic reticulum)

2170. YGL027C M9 ERAD2B (YGL027C_ERAD2B)
   YGL027C_M9_misf -> YGL027C_M9_misf_G1  (endoplasmic reticulum)

2171. YGL027C_M9_ER demanosylation_s_ERAD3A_sec_Mns1p_complex (YGL027C_ERAD3A_sec_Mns1p_complex)
   4 H2O + YGL027C_M9_misf_G1 -> 4 D-mannose + YGL027C_M9_misf_G2  (endoplasmic reticulum)

2172. YGL027C_M9_ERNG_FL_NG_Htm1p_Pdi1P complex ER demanosylation (YGL027C_ERAD4A_sec_Mnl1p_Pdi1p_complex)
   4 H2O + YGL027C_M9_misf_G2 -> 4 D-mannose + YGL027C_M9_misf_G3  (endoplasmic reticulum)

2173. YGL027C M9 GPImisfoldII (YGL027C_ERAD5B)
   YGL027C_M9_misf_G3 -> YGL027C_M9_misf_G4  (endoplasmic reticulum)

2174. YGL027C M9 sec Cue1p Ubc6p Ubc7p Hrd1p Hrd3p Der1p complex (YGL027C_ERADM_sec_Cue1p_Ubc6p_Ubc7p_Hrd1p_Hrd3p_Der1p_complex)
   YGL027C_M9_misf_G4 -> YGL027C_M9_misf_G5  (endoplasmic reticulum)

2175. YGL027C M9 ERADM2 sec Cue1p Ubc6p Ubc7p Doa10p complex (YGL027C_ERADM2_sec_Cue1p_Ubc6p_Ubc7p_Doa10p_complex)
   YGL027C_M9_misf_G4 -> YGL027C_M9_misf_G5  (endoplasmic reticulum)

2176. YGL027C M9 cycle accumulation (YGL027C_cycle_accumulation)
   YGL027C_M9_misf -> YGL027C_M9_misf2  (endoplasmic reticulum)

2177. YGL027C M9 cycle accumulation sec acc kar2p complex (YGL027C_cycle_accumulation_sec_acc_Kar2p_complex)
   210 H2O + 210 ATP + YGL027C_M9_misf2 -> 210 H+ + 210 phosphate + 210 ADP + YGL027C_M9_misfolding_acc  (endoplasmic reticulum)

2178. YGL038C_ERNG_NG_OSTC_complex ER N-glycosylation (YGL038C_ERNG_NG_sec_OSTC_complex)
   4 Glucose(3)Mannose(9)GlucoseNAc(2)-PP-dolichol + YGL038C -> 4 dolichyl phosphate + YGL038C_G3M9  (endoplasmic reticulum)

2179. YGL038C_ERNG_FLI_NG_Cwh41p_complex ER Glycan trimming I (YGL038C_ERNG_FLI_NG_sec_Cwh41p_complex)
   4 H2O + YGL038C_G3M9 -> 4 D-glucose + YGL038C_G2M9  (endoplasmic reticulum)

2180. YGL038C_ERNG_FLII_NG_Rot2p_complex ER Glycan trimming II (YGL038C_ERNG_FLII_NG_sec_Rot2p_complex)
   4 H2O + YGL038C_G2M9 -> 4 D-glucose + YGL038C_G1M9  (endoplasmic reticulum)

2181. YGL038C_ERNG_FLIII_NG_Rot2p_complex ER Glycan trimming III (YGL038C_ERNG_FLIII_NG_sec_Rot2p_complex)
   4 H2O + YGL038C_G1M9 -> 4 D-glucose + YGL038C_M9  (endoplasmic reticulum)

2182. YGL038C_ERNG_FLIV_NG_Mns1p_complex ER demanosylation I (YGL038C_ERNG_FLIV_NG_sec_Mns1p_complex)
   4 H2O + YGL038C_M9 -> 4 D-mannose + YGL038C_M8  (endoplasmic reticulum)

2183. YGL038C_M8_COPII_TransM_ERGL1B_sec_Sec12p_Sar1p_Sec23p_Sec24p_Bet1p_Bos1p_complex Pre budding complex forming for soluble proteins (YGL038C_COPII_TransM_ERGL1B_sec_Sec12p_Sar1p_Sec23p_Sec24p_Bet1p_Bos1p_complex)
   H2O + GTP + YGL038C_M8 -> H+ + phosphate + GDP + YGL038C_M8_COP_coated  (endoplasmic reticulum)

2184. YGL038C M9 ERAD misfold sec Kar2p complex (YGL038C_misfold_ERAD_sec_Kar2p_complex)
   12 H2O + 12 ATP + YGL038C_M9 -> 12 H+ + 12 phosphate + 12 ADP + YGL038C_M9_misf  (endoplasmic reticulum)

2185. YGL038C M9 ERAD2B (YGL038C_ERAD2B)
   YGL038C_M9_misf -> YGL038C_M9_misf_G1  (endoplasmic reticulum)

2186. YGL038C_M9_ER demanosylation_s_ERAD3A_sec_Mns1p_complex (YGL038C_ERAD3A_sec_Mns1p_complex)
   4 H2O + YGL038C_M9_misf_G1 -> 4 D-mannose + YGL038C_M9_misf_G2  (endoplasmic reticulum)

2187. YGL038C_M9_ERNG_FL_NG_Htm1p_Pdi1P complex ER demanosylation (YGL038C_ERAD4A_sec_Mnl1p_Pdi1p_complex)
   4 H2O + YGL038C_M9_misf_G2 -> 4 D-mannose + YGL038C_M9_misf_G3  (endoplasmic reticulum)

2188. YGL038C M9 GPImisfoldII (YGL038C_ERAD5B)
   YGL038C_M9_misf_G3 -> YGL038C_M9_misf_G4  (endoplasmic reticulum)

2189. YGL038C M9 sec Cue1p Ubc6p Ubc7p Hrd1p Hrd3p Der1p complex (YGL038C_ERADM_sec_Cue1p_Ubc6p_Ubc7p_Hrd1p_Hrd3p_Der1p_complex)
   YGL038C_M9_misf_G4 -> YGL038C_M9_misf_G5  (endoplasmic reticulum)

2190. YGL038C M9 ERADM2 sec Cue1p Ubc6p Ubc7p Doa10p complex (YGL038C_ERADM2_sec_Cue1p_Ubc6p_Ubc7p_Doa10p_complex)
   YGL038C_M9_misf_G4 -> YGL038C_M9_misf_G5  (endoplasmic reticulum)

2191. YGL038C M9 cycle accumulation (YGL038C_cycle_accumulation)
   YGL038C_M9_misf -> YGL038C_M9_misf2  (endoplasmic reticulum)

2192. YGL038C M9 cycle accumulation sec acc kar2p complex (YGL038C_cycle_accumulation_sec_acc_Kar2p_complex)
   120 H2O + 120 ATP + YGL038C_M9_misf2 -> 120 H+ + 120 phosphate + 120 ADP + YGL038C_M9_misfolding_acc  (endoplasmic reticulum)

2193. YGL065C_ERNG_NG_OSTC_complex ER N-glycosylation (YGL065C_ERNG_NG_sec_OSTC_complex)
   4 Glucose(3)Mannose(9)GlucoseNAc(2)-PP-dolichol + YGL065C -> 4 dolichyl phosphate + YGL065C_G3M9  (endoplasmic reticulum)

2194. YGL065C_ERNG_FLI_NG_Cwh41p_complex ER Glycan trimming I (YGL065C_ERNG_FLI_NG_sec_Cwh41p_complex)
   4 H2O + YGL065C_G3M9 -> 4 D-glucose + YGL065C_G2M9  (endoplasmic reticulum)

2195. YGL065C_ERNG_FLII_NG_Rot2p_complex ER Glycan trimming II (YGL065C_ERNG_FLII_NG_sec_Rot2p_complex)
   4 H2O + YGL065C_G2M9 -> 4 D-glucose + YGL065C_G1M9  (endoplasmic reticulum)

2196. YGL065C_ERNG_FLIII_NG_Rot2p_complex ER Glycan trimming III (YGL065C_ERNG_FLIII_NG_sec_Rot2p_complex)
   4 H2O + YGL065C_G1M9 -> 4 D-glucose + YGL065C_M9  (endoplasmic reticulum)

2197. YGL065C_ERNG_FLIV_NG_Mns1p_complex ER demanosylation I (YGL065C_ERNG_FLIV_NG_sec_Mns1p_complex)
   4 H2O + YGL065C_M9 -> 4 D-mannose + YGL065C_M8  (endoplasmic reticulum)

2198. YGL065C_M8_COPII_TransM_ERGL1B_sec_Sec12p_Sar1p_Sec23p_Sec24p_Bet1p_Bos1p_complex Pre budding complex forming for soluble proteins (YGL065C_COPII_TransM_ERGL1B_sec_Sec12p_Sar1p_Sec23p_Sec24p_Bet1p_Bos1p_complex)
   H2O + GTP + YGL065C_M8 -> H+ + phosphate + GDP + YGL065C_M8_COP_coated  (endoplasmic reticulum)

2199. YGL065C M9 ERAD misfold sec Kar2p complex (YGL065C_misfold_ERAD_sec_Kar2p_complex)
   13 H2O + 13 ATP + YGL065C_M9 -> 13 H+ + 13 phosphate + 13 ADP + YGL065C_M9_misf  (endoplasmic reticulum)

2200. YGL065C M9 ERAD2B (YGL065C_ERAD2B)
   YGL065C_M9_misf -> YGL065C_M9_misf_G1  (endoplasmic reticulum)

2201. YGL065C_M9_ER demanosylation_s_ERAD3A_sec_Mns1p_complex (YGL065C_ERAD3A_sec_Mns1p_complex)
   4 H2O + YGL065C_M9_misf_G1 -> 4 D-mannose + YGL065C_M9_misf_G2  (endoplasmic reticulum)

2202. YGL065C_M9_ERNG_FL_NG_Htm1p_Pdi1P complex ER demanosylation (YGL065C_ERAD4A_sec_Mnl1p_Pdi1p_complex)
   4 H2O + YGL065C_M9_misf_G2 -> 4 D-mannose + YGL065C_M9_misf_G3  (endoplasmic reticulum)

2203. YGL065C M9 GPImisfoldII (YGL065C_ERAD5B)
   YGL065C_M9_misf_G3 -> YGL065C_M9_misf_G4  (endoplasmic reticulum)

2204. YGL065C M9 sec Cue1p Ubc6p Ubc7p Hrd1p Hrd3p Der1p complex (YGL065C_ERADM_sec_Cue1p_Ubc6p_Ubc7p_Hrd1p_Hrd3p_Der1p_complex)
   YGL065C_M9_misf_G4 -> YGL065C_M9_misf_G5  (endoplasmic reticulum)

2205. YGL065C M9 ERADM2 sec Cue1p Ubc6p Ubc7p Doa10p complex (YGL065C_ERADM2_sec_Cue1p_Ubc6p_Ubc7p_Doa10p_complex)
   YGL065C_M9_misf_G4 -> YGL065C_M9_misf_G5  (endoplasmic reticulum)

2206. YGL065C M9 cycle accumulation (YGL065C_cycle_accumulation)
   YGL065C_M9_misf -> YGL065C_M9_misf2  (endoplasmic reticulum)

2207. YGL065C M9 cycle accumulation sec acc kar2p complex (YGL065C_cycle_accumulation_sec_acc_Kar2p_complex)
   130 H2O + 130 ATP + YGL065C_M9_misf2 -> 130 H+ + 130 phosphate + 130 ADP + YGL065C_M9_misfolding_acc  (endoplasmic reticulum)

2208. YGL077C_ERNG_NG_OSTC_complex ER N-glycosylation (YGL077C_ERNG_NG_sec_OSTC_complex)
   4 Glucose(3)Mannose(9)GlucoseNAc(2)-PP-dolichol + YGL077C -> 4 dolichyl phosphate + YGL077C_G3M9  (endoplasmic reticulum)

2209. YGL077C_ERNG_FLI_NG_Cwh41p_complex ER Glycan trimming I (YGL077C_ERNG_FLI_NG_sec_Cwh41p_complex)
   4 H2O + YGL077C_G3M9 -> 4 D-glucose + YGL077C_G2M9  (endoplasmic reticulum)

2210. YGL077C_ERNG_FLII_NG_Rot2p_complex ER Glycan trimming II (YGL077C_ERNG_FLII_NG_sec_Rot2p_complex)
   4 H2O + YGL077C_G2M9 -> 4 D-glucose + YGL077C_G1M9  (endoplasmic reticulum)

2211. YGL077C_ERNG_FLIII_NG_Rot2p_complex ER Glycan trimming III (YGL077C_ERNG_FLIII_NG_sec_Rot2p_complex)
   4 H2O + YGL077C_G1M9 -> 4 D-glucose + YGL077C_M9  (endoplasmic reticulum)

2212. YGL077C_ERNG_FLIV_NG_Mns1p_complex ER demanosylation I (YGL077C_ERNG_FLIV_NG_sec_Mns1p_complex)
   4 H2O + YGL077C_M9 -> 4 D-mannose + YGL077C_M8  (endoplasmic reticulum)

2213. YGL077C_M8_COPII_TransM_ERGL1B_sec_Sec12p_Sar1p_Sec23p_Sec24p_Bet1p_Bos1p_complex Pre budding complex forming for soluble proteins (YGL077C_COPII_TransM_ERGL1B_sec_Sec12p_Sar1p_Sec23p_Sec24p_Bet1p_Bos1p_complex)
   H2O + GTP + YGL077C_M8 -> H+ + phosphate + GDP + YGL077C_M8_COP_coated  (endoplasmic reticulum)

2214. YGL077C M9 ERAD misfold sec Kar2p complex (YGL077C_misfold_ERAD_sec_Kar2p_complex)
   14 H2O + 14 ATP + YGL077C_M9 -> 14 H+ + 14 phosphate + 14 ADP + YGL077C_M9_misf  (endoplasmic reticulum)